Prevotella_pallens_ATCC_700821 (opencobra/cobratoolbox): Arginine and proline metabolism
Organism: Prevotella pallens ATCC 700821
12 reactions and 7 genes.

1. 1-Pyrroline-4-hydroxy-2-carboxylate aminohydrolase (decyclizing) (1P4H2CBXLAH)
   1-Pyrroline-4-hydroxy-2-carboxylate + Water + proton ⇌ 2,5-Dioxopentanoate + Ammonium  (cytosol)
   Genes: g.28900.CDS.826

2. 5-deoxyadenosine nuclosidase (5DOAN)
   5-Deoxyadenosine + Water → 5-deoxyribose + Adenine  (cytosol)

3. N-acetylornithine carbamoyltransferase (ACOCT)
   N(2)-acetyl-L-ornithine + Carbamoyl phosphate → N-Acetyl-L-citrulline + hydrogenphosphate  (cytosol)
   Genes: g.28900.CDS.1203

4. arginine decarboxylase (ARGDC), EC 4.1.1.19
   L-argininium(1+) + proton → agmatinium(2+) + carbon dioxide  (cytosol)
   Genes: g.28900.CDS.1068

5. Agmantine deiminase (AGMD)
   agmatinium(2+) + Water → N-Carbamoylputrescine + Ammonium  (cytosol)
   Genes: g.28900.CDS.1875

6. gamma-glutamyl-gamma aminobutyric acid dehydrogenase (GGGABADr), EC 1.2.1.-
   gamma-glutamyl-gamma-butyraldehyde + Water + Nicotinamide adenine dinucleotide phosphate ⇌ gamma-glutamyl-gamma aminobutyric acid + 2 proton + Nicotinamide adenine dinucleotide phosphate - reduced  (cytosol)
   Genes: g.28900.CDS.631

7. Gamma-glutamyl-gamma aminobutyric acid dehydrogenase, NAD (GGGABARr)
   gamma-glutamyl-gamma-butyraldehyde + Water + Nicotinamide adenine dinucleotide ⇌ gamma-glutamyl-gamma aminobutyric acid + 2 proton + Nicotinamide adenine dinucleotide - reduced  (cytosol)
   Genes: g.28900.CDS.631

8. methylthioadenosine nucleosidase (MTAN), EC 3.2.2.16, 3.2.2.9
   5-Methylthioadenosine + Water → 5-Methylthio-D-ribose + Adenine  (cytosol)
   Genes: g.28900.CDS.1560 and g.28900.CDS.1560

9. urease (UREA), EC 3.5.1.5
   Water + 2 proton + Urea → carbon dioxide + 2 Ammonium  (cytosol)
   Genes: g.28900.CDS.1581

10. putative succinylornthine synthesis (hypothetical reaction) (HYPSUCORNS)
   Ornithine + Succinate → Water + N2-Succinyl-L-ornithine  (cytosol)

11. N-succinyl-L-ornithine transcarbamylase (SUCORNTC)
   Carbamoyl phosphate + N2-Succinyl-L-ornithine → hydrogenphosphate + N-succinyl-L-citrulline  (cytosol)

12. N-succinyl-L-citrulline desuccinylase (spontaneous) (SUCCITRDSs)
   Water + N-succinyl-L-citrulline → L-citrulline + proton + Succinate  (cytosol)

Genes: g.28900.CDS.826, g.28900.CDS.1203, g.28900.CDS.1875, g.28900.CDS.1068, g.28900.CDS.631, g.28900.CDS.1560, g.28900.CDS.1581